One subsystem of filtered-Reactions.tbl (DriesClose/Validation-PaRMMoSaHN), a genome-scale metabolic model of an organism or community that the file does not name: 22 reactions and 7 genes.

1. acetyl-CoA:oxaloacetate C-acetyltransferase (thioester-hydrolysing), EC 2.3.3.3, 2.3.3.16, 2.3.3.1, 4.1.3.7
   H2O + Acetyl-CoA + Oxaloacetate => H+ + CoA + Citrate  (cytosol)
   Genes: MAHDIM_06865

2. citrate hydroxymutase, EC 4.2.1.3, 4.2.1.4
   Citrate <=> Isocitrate  (cytosol)
   Genes: MAHDIM_03775

3. Isocitrate:NADP+ oxidoreductase (decarboxylating), EC 1.1.1.42
   NADP + Isocitrate => CO2 + 2-Oxoglutarate + NADPH  (cytosol)
   Genes: MAHDIM_03780

4. Isocitrate:NADP+ oxidoreductase (decarboxylating), EC 1.1.1.42
   NADP + Isocitrate <=> H+ + NADPH + Oxalosuccinate  (cytosol)
   Genes: MAHDIM_03780

5. oxalosuccinate carboxy-lyase (2-oxoglutarate-forming), EC 1.1.1.42
   H+ + Oxalosuccinate => CO2 + 2-Oxoglutarate  (cytosol)
   Genes: MAHDIM_03780

6. Isocitrate:NADP+ oxidoreductase, EC 1.1.1.42
   NADP + D-threo-Isocitric acid <=> H+ + NADPH + Oxalosuccinate  (cytosol)
   Genes: MAHDIM_03780

7. Isocitrate:NADP+ oxidoreductase, EC 1.1.1.42
   NADP + D-erythro-Isocitric acid <=> H+ + NADPH + Oxalosuccinate  (cytosol)
   Genes: MAHDIM_03780

8. isocitrate hydro-lyase (cis-aconitate-forming), EC 4.2.1.3, 4.2.1.4
   Isocitrate <=> H2O + cis-Aconitate  (cytosol)
   Genes: MAHDIM_03775

9. citrate hydro-lyase (cis-aconitate-forming), EC 4.2.1.3, 4.2.1.4
   Citrate <=> H2O + cis-Aconitate  (cytosol)
   Genes: MAHDIM_03775

10. isocitrate hydro-lyase (cis-aconitate-forming), EC 4.2.1.3, 4.2.1.4
   D-threo-Isocitric acid <=> H2O + cis-Aconitate  (cytosol)
   Genes: MAHDIM_03775

11. isocitrate hydro-lyase (cis-aconitate-forming), EC 4.2.1.3, 4.2.1.4
   D-erythro-Isocitric acid <=> H2O + cis-Aconitate  (cytosol)
   Genes: MAHDIM_03775

12. citrate hydroxymutase, EC 4.2.1.3, 4.2.1.4
   Citrate <=> D-threo-Isocitric acid  (cytosol)
   Genes: MAHDIM_03775

13. Isocitrate:NADP+ oxidoreductase (decarboxylating), EC 1.1.1.42
   NADP + D-threo-Isocitric acid => CO2 + 2-Oxoglutarate + NADPH  (cytosol)
   Genes: MAHDIM_03780

14. citrate hydroxymutase, EC 4.2.1.3, 4.2.1.4
   Citrate <=> D-erythro-Isocitric acid  (cytosol)
   Genes: MAHDIM_03775

15. Isocitrate:NADP+ oxidoreductase (decarboxylating), EC 1.1.1.42
   NADP + D-erythro-Isocitric acid => CO2 + 2-Oxoglutarate + NADPH  (cytosol)
   Genes: MAHDIM_03780

16. (S)-malate hydro-lyase (fumarate-forming), EC 4.2.1.2
   L-Malate <=> H2O + Fumarate  (cytosol)

17. fumarate reductase, EC 1.3.5.1
   Fumarate + Menaquinol 8 => Succinate + Menaquinone 8  (cytosol)
   Genes: (MAHDIM_02485 or MAHDIM_07070 or MAHDIM_07075) and MAHDIM_06420

18. fumarate reductase complex (i.e. FRD, involved in anaerobic respiration, repressed in aerobic respiration), EC 1.3.5.1
   Succinate + Ubiquinone-8 => Fumarate + Ubiquinol-8  (cytosol)

19. fumarate reductase, EC 1.3.5.1
   Fumarate + 2-Demethylmenaquinol 8 => Succinate + 2-Demethylmenaquinone 8  (cytosol)
   Genes: (MAHDIM_02485 or MAHDIM_07070 or MAHDIM_07075) and MAHDIM_06420

20. Succinic dehydrogenase, EC 1.3.5.1
   Succinate + Ubiquinone-6 => Fumarate + Ubiquinol-6  (cytosol)

21. succinate dehydrogenase (menaquinol 7:0 proton), EC 1.3.5.1
   Fumarate [cytosol] + mql7 [extracellular space] <=> Succinate [cytosol] + Menaquinone 7 [extracellular space]
   Genes: (MAHDIM_02485 or MAHDIM_07070 or MAHDIM_07075) and MAHDIM_06420

22. succinate dehydrogenase (methylmenaquinol 7: 0proton), EC 1.3.5.1
   Fumarate [cytosol] + methymenaquinol 7 [extracellular space] => Succinate [cytosol] + methylmenaquinone 7 [extracellular space]
   Genes: (MAHDIM_02485 or MAHDIM_07070 or MAHDIM_07075) and MAHDIM_06420

Subsystem: TCA cycle I (prokaryotic)